glycolysis IV (plant cytosol) in an organism or community that the file does not name
Subsystem of ecoli_k12-draft (kshitijtandon/fisabio-gapseq-workshop), a genome-scale metabolic model of an organism or community that the file does not name. It holds 37 reactions and 19 genes.

1. 2-phospho-D-glycerate hydro-lyase (phosphoenolpyruvate-forming), EC 4.2.1.11
   2-Phospho-D-glycerate ⇌ H2O + Phosphoenolpyruvate  (cytosol)
   Genes: NP_417259.1
   KEGG R00658; MetaNetX MNXR97932

2. ATP:pyruvate 2-O-phosphotransferase, EC 2.7.1.40
   H+ + ADP + Phosphoenolpyruvate → Pyruvate + ATP  (cytosol)
   Genes: NP_416191.1 or NP_416368.1
   KEGG R00200; MetaNetX MNXR103371

3. GTP:pyruvate 2-O-phosphotransferase, EC 2.7.1.40
   H+ + Phosphoenolpyruvate + GDP → Pyruvate + GTP  (cytosol)
   Genes: NP_416191.1 or NP_416368.1
   KEGG R00430; MetaNetX MNXR100460

4. CTP:pyruvate 2-O-phosphotransferase, EC 2.7.1.40
   H+ + Phosphoenolpyruvate + CDP → Pyruvate + CTP  (cytosol)
   Genes: NP_416191.1 or NP_416368.1
   KEGG R00572; MetaNetX MNXR103373

5. CTP:D-fructose-6-phosphate 1-phosphotransferase, EC 2.7.1.11
   CTP + D-fructose-6-phosphate → H+ + CDP + D-fructose-1,6-bisphosphate  (cytosol)
   Genes: NP_418351.1
   KEGG R00767; MetaNetX MNXR106674

6. D-fructose-1,6-bisphosphate D-glyceraldehyde-3-phosphate-lyase (glycerone-phosphate-forming), EC 4.1.2.13, 4.1.2.7
   D-fructose-1,6-bisphosphate ⇌ Glycerone-phosphate + Glyceraldehyde3-phosphate  (cytosol)
   Genes: NP_416600.4
   KEGG R01068; MetaNetX MNXR99459

7. D-glyceraldehyde-3-phosphate aldose-ketose-isomerase, EC 5.3.1.1
   Glyceraldehyde3-phosphate ⇌ Glycerone-phosphate  (cytosol)
   Genes: NP_418354.1
   KEGG R01015; MetaNetX MNXR104918

8. Sedoheptulose 1,7-bisphosphate D-glyceraldehyde-3-phosphate-lyase, EC 4.1.2.13, 4.1.2.7
   Sedoheptulose 1,7-bisphosphate ⇌ Glycerone-phosphate + D-Erythrose4-phosphate  (cytosol)
   Genes: NP_416600.4
   KEGG R01829; MetaNetX MNXR99461

9. D-Fructose 1-phosphate D-glyceraldehyde-3-phosphate-lyase, EC 4.1.2.13, 4.1.2.7
   D-fructose-1-phosphate ⇌ Glycerone-phosphate + D-Glyceraldehyde  (cytosol)
   Genes: NP_416600.4
   KEGG R02568; MetaNetX MNXR99460

10. beta-D-fructose-1,6-bisphosphate D-glyceraldehyde-3-phosphate-lyase (glycerone-phosphate-forming), EC 4.1.2.13, 4.1.2.7
   1,6-di-O-phosphonato-beta-D-fructofuranose ⇌ Glycerone-phosphate + Glyceraldehyde3-phosphate  (cytosol)
   Genes: NP_416600.4

11. D-glyceraldehyde 3-phosphate:NADP+ oxidoreductase, EC 1.2.1.9
   H2O + NADP + Glyceraldehyde3-phosphate → 2 H+ + NADPH + 3-Phosphoglycerate  (cytosol)
   Genes: NP_414846.1 or NP_415816.1 or NP_415903.4 or NP_415933.1 or NP_415961.1 or NP_417147.1
   KEGG R01058; MetaNetX MNXR106811

12. ATP:3-phospho-D-glycerate 1-phosphotransferase, EC 2.7.2.3
   ATP + 3-Phosphoglycerate ⇌ ADP + 1,3-Bisphospho-D-glycerate  (cytosol)
   Genes: NP_417401.1
   KEGG R01512; MetaNetX MNXR102538

13. D-Glyceraldehyde-3-phosphate:NAD+ oxidoreductase(phosphorylating), EC 1.2.1.12
   Phosphate + NAD + Glyceraldehyde3-phosphate ⇌ H+ + NADH + 1,3-Bisphospho-D-glycerate  (cytosol)
   Genes: NP_416293.1 or NP_417402.1
   KEGG R01061; MetaNetX MNXR100040

14. 2-Phospho-D-glycerate 2,3-phosphomutase, EC 5.4.2.12
   2-Phospho-D-glycerate ⇌ 3-Phosphoglycerate  (cytosol)
   Genes: NP_415276.1 or NP_418069.1
   KEGG R01518; MetaNetX MNXR102547

15. CTP:Sedoheptulose 7-phosphate 1-phosphotransferase, EC 2.7.1.11
   CTP + Sedoheptulose7-phosphate → H+ + CDP + Sedoheptulose 1,7-bisphosphate  (cytosol)
   Genes: NP_418351.1

16. CTP:D-Tagatose 6-phosphate 1-phosphotransferase, EC 2.7.1.11
   CTP + D-Tagatose 6-phosphate → H+ + CDP + D-Tagatose 1,6-biphosphate  (cytosol)
   Genes: NP_418351.1
   KEGG R03237; MetaNetX MNXR108039

17. CTP:D-fructose-6-phosphate 1-phosphotransferase, EC 2.7.1.11
   CTP + 6-O-phosphonato-beta-D-fructofuranose → H+ + CDP + 1,6-di-O-phosphonato-beta-D-fructofuranose  (cytosol)
   Genes: NP_418351.1

18. UTP:pyruvate 2-O-phosphotransferase, EC 2.7.1.40
   H+ + UDP + Phosphoenolpyruvate → Pyruvate + UTP  (cytosol)
   Genes: NP_416191.1 or NP_416368.1
   KEGG R00659; MetaNetX MNXR103372

19. UTP:D-fructose-6-phosphate 1-phosphotransferase, EC 2.7.1.11
   UTP + D-fructose-6-phosphate → H+ + UDP + D-fructose-1,6-bisphosphate  (cytosol)
   Genes: NP_418351.1
   KEGG R00769; MetaNetX MNXR106676

20. UTP:Sedoheptulose 7-phosphate 1-phosphotransferase, EC 2.7.1.11
   UTP + Sedoheptulose7-phosphate → H+ + UDP + Sedoheptulose 1,7-bisphosphate  (cytosol)
   Genes: NP_418351.1

21. UTP:D-Tagatose 6-phosphate 1-phosphotransferase, EC 2.7.1.11
   UTP + D-Tagatose 6-phosphate → H+ + UDP + D-Tagatose 1,6-biphosphate  (cytosol)
   Genes: NP_418351.1
   KEGG R03238; MetaNetX MNXR108040

22. UTP:D-fructose-6-phosphate 1-phosphotransferase, EC 2.7.1.11
   UTP + 6-O-phosphonato-beta-D-fructofuranose → H+ + UDP + 1,6-di-O-phosphonato-beta-D-fructofuranose  (cytosol)
   Genes: NP_418351.1

23. ITP:pyruvate 2-O-phosphotransferase, EC 2.7.1.40
   H+ + Phosphoenolpyruvate + IDP → Pyruvate + ITP  (cytosol)
   Genes: NP_416191.1 or NP_416368.1
   KEGG R00724; MetaNetX MNXR103374

24. ITP:D-fructose-6-phosphate 1-phosphotransferase, EC 2.7.1.11
   ITP + D-fructose-6-phosphate → H+ + IDP + D-fructose-1,6-bisphosphate  (cytosol)
   Genes: NP_418351.1
   KEGG R00770; MetaNetX MNXR106677

25. ITP:Sedoheptulose 7-phosphate 1-phosphotransferase, EC 2.7.1.11
   ITP + Sedoheptulose7-phosphate → H+ + IDP + Sedoheptulose 1,7-bisphosphate  (cytosol)
   Genes: NP_418351.1

26. ITP:D-Tagatose 6-phosphate 1-phosphotransferase, EC 2.7.1.11
   ITP + D-Tagatose 6-phosphate → H+ + IDP + D-Tagatose 1,6-biphosphate  (cytosol)
   Genes: NP_418351.1
   KEGG R03239; MetaNetX MNXR108041

27. ITP:D-fructose-6-phosphate 1-phosphotransferase, EC 2.7.1.11
   ITP + 6-O-phosphonato-beta-D-fructofuranose → H+ + IDP + 1,6-di-O-phosphonato-beta-D-fructofuranose  (cytosol)
   Genes: NP_418351.1

28. dATP:pyruvate 2-O-phosphotransferase, EC 2.7.1.40
   H+ + Phosphoenolpyruvate + dADP → Pyruvate + dATP  (cytosol)
   Genes: NP_416191.1 or NP_416368.1
   KEGG R01138; MetaNetX MNXR97145

29. dGTP:pyruvate 2-O-phosphotransferase, EC 2.7.1.40
   H+ + Phosphoenolpyruvate + dGDP → Pyruvate + dGTP  (cytosol)
   Genes: NP_416191.1 or NP_416368.1
   KEGG R01858; MetaNetX MNXR95613

30. NTP:pyruvate O2-phosphotransferase, EC 2.7.1.40
   H+ + Phosphoenolpyruvate + NDP → Pyruvate + NTP  (cytosol)
   Genes: NP_416191.1 or NP_416368.1
   KEGG R02320; MetaNetX MNXR107441

31. ATP:D-fructose-6-phosphate 1-phosphotransferase, EC 2.7.1.11
   ATP + D-fructose-6-phosphate → H+ + ADP + D-fructose-1,6-bisphosphate  (cytosol)
   Genes: NP_418351.1
   KEGG R00756; MetaNetX MNXR106666

32. diphosphate:D-fructose-6-phosphate 1-phosphotransferase, EC 2.7.1.90
   PPi + D-fructose-6-phosphate → Phosphate + H+ + D-fructose-1,6-bisphosphate  (cytosol)
   Genes: NP_418351.1
   KEGG R00764; MetaNetX MNXR106672

33. ATP:Sedoheptulose 7-phosphate 1-phosphotransferase, EC 2.7.1.11
   ATP + Sedoheptulose7-phosphate → H+ + ADP + Sedoheptulose 1,7-bisphosphate  (cytosol)
   Genes: NP_418351.1
   KEGG R01843; MetaNetX MNXR102510

34. ATP:D-tagatose-6-phosphate 1-phosphotransferase, EC 2.7.1.11
   ATP + D-Tagatose 6-phosphate → H+ + ADP + D-Tagatose 1,6-biphosphate  (cytosol)
   Genes: NP_416237.3 or NP_416673.1 or NP_418351.1
   KEGG R03236; MetaNetX MNXR102509

35. 3-Phospho-D-erythronate hydro-lyase, EC 4.2.1.11
   3-Phospho-D-erythronate ⇌ H2O + Phosphoenol-4-deoxy-3-tetrulosonate  (cytosol)
   Genes: NP_417259.1
   KEGG R04206; MetaNetX MNXR108733

36. diphosphate:beta-D-fructose-6-phosphate 1-phosphotransferase, EC 2.7.1.90
   PPi + 6-O-phosphonato-beta-D-fructofuranose → Phosphate + H+ + 1,6-di-O-phosphonato-beta-D-fructofuranose  (cytosol)
   Genes: NP_418351.1

37. ATP:D-fructose-6-phosphate 1-phosphotransferase, EC 2.7.1.11
   ATP + 6-O-phosphonato-beta-D-fructofuranose → H+ + ADP + 1,6-di-O-phosphonato-beta-D-fructofuranose  (cytosol)
   Genes: NP_418351.1

Genes: NP_416191.1, NP_416368.1, NP_417259.1, NP_418351.1, NP_418354.1, NP_414846.1, NP_415816.1, NP_415903.4, NP_415933.1, NP_415961.1, NP_417147.1, NP_416293.1, NP_417402.1, NP_416600.4, NP_417401.1, NP_415276.1, NP_418069.1, NP_416237.3, NP_416673.1